Ubiquinone and other terpenoid-quinone biosynthesis in an organism or community that the file does not name
Subsystem of Model Exported from COBRA Toolbox (emilpaulitz/PCM), a genome-scale metabolic model of an organism or community that the file does not name. It holds 11 reactions and 3 genes.

reaction | equation | compartment | EC | gene rule | PMID
S-adenosyl-L-methionine:2-methyl-6-phytyl-1,4-benzoquinol C3-methyltransferase | S-Adenosylmethionine + 2-Methyl-6-phytylquinol <=> Adenosylhomocysteine + H+, proton + 2,3-Dimethyl-5-phytylquinol | chloroplast | 2.1.1.295 | Lj5g3v1014830.1 or Lj5g3v1208090.1 | -
S-adenosyl-L-methionine:2-phytyl-1,4-naphthoquinol C-methyltransferase | S-Adenosylmethionine + Demethylphylloquinol <=> Adenosylhomocysteine + H+, proton + Phylloquinol | chloroplast | 2.1.1.329 | - | -
chorismate hydroxymutase | 2 H+, proton + Chorismate <=> Isochorismate | chloroplast | 5.4.4.2 | - | -
2-succinyl-5-enolpyruvyl-6-hydroxy-3-cyclohexene-1-carboxylate synthase | alpha-Ketoglutarate, 2-Oxoglutarate + 2 H+, proton + Isochorismate => CO2, carbon dioxide + 2-Succinyl-5-enolpyruvyl-6-hydroxy-3-cyclohexene-1-carboxylate | chloroplast | 2.2.1.9 | - | -
2-succinyl-6-hydroxy-2,4-cyclohexadiene-1-carboxylate synthase | 2-Succinyl-5-enolpyruvyl-6-hydroxy-3-cyclohexene-1-carboxylate => Pyruvate + H+, proton + (1R,6R)-6-Hydroxy-2-succinylcyclohexa-2,4-diene-1-carboxylate | chloroplast | 4.2.99.20 | - | -
O-succinylbenzoate:CoA ligase (AMP-forming) | Adenosine 5-triphosphate + CoA + 3 H+, proton + 2-Succinylbenzoate => Diphosphate, Pyrophosphate + Adenosine 5-monophosphate + 2-Succinylbenzoyl-CoA | chloroplast | 6.2.1.26 | - | -
4-(2-carboxyphenyl)-4-oxobutanoyl-CoA dehydratase (cyclizing) | 2-Succinylbenzoyl-CoA => H2O, water + 1,4-Dihydroxy-2-naphthoyl-CoA | chloroplast | 4.1.3.36 | - | -
NADPH:demethylphylloquinone oxidoreductase | NADPH + H+, proton + 2-Phytyl-1,4-naphthoquinone <=> NADP+ + Demethylphylloquinol | chloroplast | 1.6.5.12 | Lj4g3v2827910.1 | -
S-adenosyl-L-methionine:6-geranylgeranyl-2-methylbenzene-1,4-diol C3-methyltransferase | S-Adenosylmethionine + 6-Geranylgeranyl-2-methylbenzene-1,4-diol <=> Adenosylhomocysteine + H+, proton + 6-Geranylgeranyl-2,3-dimethylbenzene-1,4-diol | chloroplast | 2.1.1.295 | Lj5g3v1014830.1 or Lj5g3v1208090.1 | -
(1R,6R)-6-hydroxy-2-succinylcyclohexa-2,4-diene-1-carboxylate hydrolyase (2-succinylbenzoate-forming) | (1R,6R)-6-Hydroxy-2-succinylcyclohexa-2,4-diene-1-carboxylate => H2O, water + 2-Succinylbenzoate | chloroplast | 4.2.1.113 | - | -
phytyl-diphosphate:2-carboxy-1,4-naphthoquinone phytyltransferase | [PR010401] Phytyl_diphosphate + 2-Carboxy-1,4-naphthoquinone => CO2, carbon dioxide + Diphosphate, Pyrophosphate + 2-Phytyl-1,4-naphthoquinone | chloroplast | 2.5.1.130 | - | -

Genes: Lj5g3v1014830.1, Lj5g3v1208090.1, Lj4g3v2827910.1